A KEGG organism pathway
Organism: Brevibacillus sp. NSP2.1 (Prokaryotes > Bacteria > Bacilli > Brevibacillus)
Derived from the reference map by orthology, which does not show that the pathway is active here.
Only part of this genome's gene assignments is listed here.

Reaction sequence 1 (genes listed for only part of it)
1) Ammonia => L-Glutamine. ATP + L-Glutamate + Ammonia <=> ADP + Orthophosphate + L-Glutamine (R00253, EC 6.3.1.2). Catalysed by glutamine synthetase: glnA (M655_004845), glnA (M655_012220).
2) L-Glutamine => Carbamoyl phosphate. Reaction R00575.
3) Carbamoyl phosphate => L-Citrulline. Carbamoyl phosphate + L-Ornithine <=> Orthophosphate + L-Citrulline (R01398, EC 2.1.3.3). Catalysed by ornithine carbamoyltransferase: argF (M655_003195).
4) L-Citrulline => N-(L-Arginino)succinate. Reaction R01954.
5) N-(L-Arginino)succinate => L-Arginine. N-(L-Arginino)succinate <=> Fumarate + L-Arginine (R01086, EC 4.3.2.1). Catalysed by argininosuccinate lyase: argH (M655_003220), argH (M655_006905).
6) L-Arginine => CO2 + Ammonia. Reaction R13308.

Further reactions
- N-Acetyl-L-glutamate => N-Acetyl-L-glutamate 5-phosphate. ATP + N-Acetyl-L-glutamate <=> ADP + N-Acetyl-L-glutamate 5-phosphate (R02649, EC 2.7.2.8). Catalysed by acetylglutamate kinase: argB (M655_003175).
- L-Glutamate <=> Ammonia. L-Glutamate + NAD+ + H2O <=> 2-Oxoglutarate + Ammonia + NADH + H+ (R00243, EC 1.4.1.2). Catalysed by glutamate dehydrogenase: M655_015520.
- L-Glutamine => Ammonia. L-Glutamine + H2O <=> L-Glutamate + Ammonia (R00256, EC 3.5.1.2). Catalysed by phosphoribosylformylglycinamidine synthase subunit PurQ / glutaminase: purQ (M655_024405).

The pathway described above: Arginine biosynthesis - Brevibacillus sp. NSP2.1
KEGG pathway brep00220
Class: Metabolism > Amino acid metabolism

Modules complete in this genome
- Ornithine biosynthesis, glutamate => ornithine (M00028)
